Pathway: Novobiocin biosynthesis - Pseudoalteromonas sp. SD03
KEGG pathway pssd00401
Organism: Pseudoalteromonas sp. SD03 (Prokaryotes > Bacteria > other Gammaproteobacteria > Pseudoalteromonas)
Projected from a reference pathway through KEGG orthologs, so not all of it need apply to this organism.
Only part of this genome's gene assignments is listed here.
Class: Metabolism > Biosynthesis of other secondary metabolites

Reactions:
L-Tyrosine <=> 3-(4-Hydroxyphenyl)pyruvate. L-Tyrosine + 2-Oxoglutarate <=> 3-(4-Hydroxyphenyl)pyruvate + L-Glutamate (R00734, EC 2.6.1.9). Catalysed by histidinol-phosphate aminotransferase: hisC (ABZP26_19745).
